urea degradation II in an organism or community that the file does not name
Subsystem of ViNE_precursor (diCenzo-GC/ViNE_Reconstruction), a genome-scale metabolic model of an organism or community that the file does not name. It holds 7 reactions and 7 genes.

reaction | equation | compartment | EC | gene rule | PMID
urease | Leave_WATER + Leave_UREA => Leave_CARBON-DIOXIDE + 2 Leave_AMMONIA | C | - | Leave_MtrunA17Chr3g0122761 | -
urease | Root_WATER + Root_UREA => 2 Root_AMMONIA + Root_CARBON-DIOXIDE | C | - | Root_MtrunA17Chr3g0122761 | -
urease | NoduleI_WATER + NoduleI_UREA => NoduleI_CARBON-DIOXIDE + 2 NoduleI_AMMONIA | C | - | NoduleI_MtrunA17Chr3g0122761 | -
urease | NoduleIId_WATER + NoduleIId_UREA => NoduleIId_CARBON-DIOXIDE + 2 NoduleIId_AMMONIA | C | - | NoduleIId_MtrunA17Chr3g0122761 | -
urease | NoduleIIp_WATER + NoduleIIp_UREA => NoduleIIp_CARBON-DIOXIDE + 2 NoduleIIp_AMMONIA | C | - | NoduleIIp_MtrunA17Chr3g0122761 | -
urease | NoduleIZ_WATER + NoduleIZ_UREA => NoduleIZ_CARBON-DIOXIDE + 2 NoduleIZ_AMMONIA | C | - | NoduleIZ_MtrunA17Chr3g0122761 | -
urease | NoduleIII_WATER + NoduleIII_UREA => NoduleIII_CARBON-DIOXIDE + 2 NoduleIII_AMMONIA | C | - | NoduleIII_MtrunA17Chr3g0122761 | -